Fatty acid metabolism - Pelosinus fermentans
KEGG pathway pft01212
Organism: Pelosinus fermentans (Prokaryotes > Bacteria > other Bacillota > Pelosinus)
Projected from a reference pathway through KEGG orthologs, so not all of it need apply to this organism.
Class: Pathway map

Fatty acid biosynthesis, elongation (module M00083, complete in this genome):
1) Acetyl-[acyl-carrier protein] + Malonyl-[acyl-carrier protein] => Acetoacetyl-[acp]. Acetyl-[acyl-carrier protein] + Malonyl-[acyl-carrier protein] <=> Acetoacetyl-[acp] + CO2 + Acyl-carrier protein (R04355, EC 2.3.1.179). Catalysed by 3-oxoacyl-[acyl-carrier-protein] synthase II: JBW_02121, JBW_03242.
2) Acetoacetyl-[acp] => (3R)-3-Hydroxybutanoyl-[acyl-carrier protein]. (3R)-3-Hydroxybutanoyl-[acyl-carrier protein] + NADP+ <=> Acetoacetyl-[acp] + NADPH + H+ (R04533, EC 1.1.1.100). Catalysed by 3-oxoacyl-[acyl-carrier protein] reductase: JBW_00742, JBW_02118.
3) (3R)-3-Hydroxybutanoyl-[acyl-carrier protein] => But-2-enoyl-[acyl-carrier protein]. (3R)-3-Hydroxybutanoyl-[acyl-carrier protein] <=> But-2-enoyl-[acyl-carrier protein] + H2O (R04428, EC 4.2.1.59). Catalysed by 3-hydroxyacyl-[acyl-carrier-protein] dehydratase: JBW_00608, JBW_01308.
4) But-2-enoyl-[acyl-carrier protein] => Butyryl-[acp]. Butyryl-[acp] + NAD+ <=> But-2-enoyl-[acyl-carrier protein] + NADH + H+ (R04429, EC 1.3.1.9). Catalysed by enoyl-[acyl-carrier protein] reductase / trans-2-enoyl-CoA reductase (NAD+): JBW_04265; enoyl-[acyl-carrier protein] reductase II: JBW_02116, JBW_03926.
5) Butyryl-[acp] + Malonyl-[acyl-carrier protein] => 3-Oxohexanoyl-[acp]. Butyryl-[acp] + Malonyl-[acyl-carrier protein] <=> 3-Oxohexanoyl-[acp] + CO2 + Acyl-carrier protein (R04952, EC 2.3.1.179). Catalysed by 3-oxoacyl-[acyl-carrier-protein] synthase II: JBW_02121, JBW_03242.
6) 3-Oxohexanoyl-[acp] => (3R)-3-Hydroxyhexanoyl-[acyl-carrier protein]. (3R)-3-Hydroxyhexanoyl-[acyl-carrier protein] + NADP+ <=> 3-Oxohexanoyl-[acp] + NADPH + H+ (R04953, EC 1.1.1.100). Catalysed by 3-oxoacyl-[acyl-carrier protein] reductase: JBW_00742, JBW_02118.
7) (3R)-3-Hydroxyhexanoyl-[acyl-carrier protein] => trans-Hex-2-enoyl-[acp]. (3R)-3-Hydroxyhexanoyl-[acyl-carrier protein] <=> trans-Hex-2-enoyl-[acp] + H2O (R04954, EC 4.2.1.59). Catalysed by 3-hydroxyacyl-[acyl-carrier-protein] dehydratase: JBW_00608, JBW_01308.
8) trans-Hex-2-enoyl-[acp] => Hexanoyl-[acp]. Hexanoyl-[acp] + NAD+ <=> trans-Hex-2-enoyl-[acp] + NADH + H+ (R04955, EC 1.3.1.9). Catalysed by enoyl-[acyl-carrier protein] reductase / trans-2-enoyl-CoA reductase (NAD+): JBW_04265; enoyl-[acyl-carrier protein] reductase II: JBW_02116, JBW_03926.
9) Hexanoyl-[acp] + Malonyl-[acyl-carrier protein] => 3-Oxooctanoyl-[acp]. Hexanoyl-[acp] + Malonyl-[acyl-carrier protein] <=> 3-Oxooctanoyl-[acp] + CO2 + Acyl-carrier protein (R04957, EC 2.3.1.179). Catalysed by 3-oxoacyl-[acyl-carrier-protein] synthase II: JBW_02121, JBW_03242.
10) 3-Oxooctanoyl-[acp] => (3R)-3-Hydroxyoctanoyl-[acyl-carrier protein]. (3R)-3-Hydroxyoctanoyl-[acyl-carrier protein] + NADP+ <=> 3-Oxooctanoyl-[acp] + NADPH + H+ (R04536, EC 1.1.1.100). Catalysed by 3-oxoacyl-[acyl-carrier protein] reductase: JBW_00742, JBW_02118.
11) (3R)-3-Hydroxyoctanoyl-[acyl-carrier protein] => trans-Oct-2-enoyl-[acp]. (3R)-3-Hydroxyoctanoyl-[acyl-carrier protein] <=> trans-Oct-2-enoyl-[acp] + H2O (R04537, EC 4.2.1.59). Catalysed by 3-hydroxyacyl-[acyl-carrier-protein] dehydratase: JBW_00608, JBW_01308.
12) trans-Oct-2-enoyl-[acp] => Octanoyl-[acp]. Octanoyl-[acp] + NAD+ <=> trans-Oct-2-enoyl-[acp] + NADH + H+ (R04958, EC 1.3.1.9). Catalysed by enoyl-[acyl-carrier protein] reductase / trans-2-enoyl-CoA reductase (NAD+): JBW_04265; enoyl-[acyl-carrier protein] reductase II: JBW_02116, JBW_03926.
13) Octanoyl-[acp] + Malonyl-[acyl-carrier protein] => 3-Oxodecanoyl-[acp]. Octanoyl-[acp] + Malonyl-[acyl-carrier protein] <=> 3-Oxodecanoyl-[acp] + CO2 + Acyl-carrier protein (R04960, EC 2.3.1.179). Catalysed by 3-oxoacyl-[acyl-carrier-protein] synthase II: JBW_02121, JBW_03242.
14) 3-Oxodecanoyl-[acp] => (3R)-3-Hydroxydecanoyl-[acyl-carrier protein]. (3R)-3-Hydroxydecanoyl-[acyl-carrier protein] + NADP+ <=> 3-Oxodecanoyl-[acp] + NADPH (R04534, EC 1.1.1.100). Catalysed by 3-oxoacyl-[acyl-carrier protein] reductase: JBW_00742, JBW_02118.
15) (3R)-3-Hydroxydecanoyl-[acyl-carrier protein] => trans-Dec-2-enoyl-[acp]. (3R)-3-Hydroxydecanoyl-[acyl-carrier protein] <=> trans-Dec-2-enoyl-[acp] + H2O (R04535, EC 4.2.1.59). Catalysed by 3-hydroxyacyl-[acyl-carrier-protein] dehydratase: JBW_00608, JBW_01308.
16) trans-Dec-2-enoyl-[acp] => Decanoyl-[acp]. Decanoyl-[acp] + NAD+ <=> trans-Dec-2-enoyl-[acp] + NADH + H+ (R04961, EC 1.3.1.9). Catalysed by enoyl-[acyl-carrier protein] reductase / trans-2-enoyl-CoA reductase (NAD+): JBW_04265; enoyl-[acyl-carrier protein] reductase II: JBW_02116, JBW_03926.
17) Decanoyl-[acp] + Malonyl-[acyl-carrier protein] => 3-Oxododecanoyl-[acp]. Decanoyl-[acp] + Malonyl-[acyl-carrier protein] <=> 3-Oxododecanoyl-[acp] + CO2 + Acyl-carrier protein (R04963, EC 2.3.1.179). Catalysed by 3-oxoacyl-[acyl-carrier-protein] synthase II: JBW_02121, JBW_03242.
18) 3-Oxododecanoyl-[acp] => (3R)-3-Hydroxydodecanoyl-[acyl-carrier protein]. (3R)-3-Hydroxydodecanoyl-[acyl-carrier protein] + NADP+ <=> 3-Oxododecanoyl-[acp] + NADPH + H+ (R04964, EC 1.1.1.100). Catalysed by 3-oxoacyl-[acyl-carrier protein] reductase: JBW_00742, JBW_02118.
19) (3R)-3-Hydroxydodecanoyl-[acyl-carrier protein] => trans-Dodec-2-enoyl-[acp]. (3R)-3-Hydroxydodecanoyl-[acyl-carrier protein] <=> trans-Dodec-2-enoyl-[acp] + H2O (R04965, EC 4.2.1.59). Catalysed by 3-hydroxyacyl-[acyl-carrier-protein] dehydratase: JBW_00608, JBW_01308.
20) trans-Dodec-2-enoyl-[acp] => Dodecanoyl-[acyl-carrier protein]. Dodecanoyl-[acyl-carrier protein] + NAD+ <=> trans-Dodec-2-enoyl-[acp] + NADH + H+ (R04724, EC 1.3.1.9). Catalysed by enoyl-[acyl-carrier protein] reductase / trans-2-enoyl-CoA reductase (NAD+): JBW_04265; enoyl-[acyl-carrier protein] reductase II: JBW_02116, JBW_03926.
21) Dodecanoyl-[acyl-carrier protein] + Malonyl-[acyl-carrier protein] => 3-Oxotetradecanoyl-[acp]. Dodecanoyl-[acyl-carrier protein] + Malonyl-[acyl-carrier protein] <=> 3-Oxotetradecanoyl-[acp] + CO2 + Acyl-carrier protein (R04726, EC 2.3.1.179). Catalysed by 3-oxoacyl-[acyl-carrier-protein] synthase II: JBW_02121, JBW_03242.
22) 3-Oxotetradecanoyl-[acp] => (3R)-3-Hydroxytetradecanoyl-[acyl-carrier protein]. (3R)-3-Hydroxytetradecanoyl-[acyl-carrier protein] + NADP+ <=> 3-Oxotetradecanoyl-[acp] + NADPH + H+ (R04566, EC 1.1.1.100). Catalysed by 3-oxoacyl-[acyl-carrier protein] reductase: JBW_00742, JBW_02118.
23) (3R)-3-Hydroxytetradecanoyl-[acyl-carrier protein] => trans-Tetradec-2-enoyl-[acp]. (3R)-3-Hydroxytetradecanoyl-[acyl-carrier protein] <=> trans-Tetradec-2-enoyl-[acp] + H2O (R04568, EC 4.2.1.59). Catalysed by 3-hydroxyacyl-[acyl-carrier-protein] dehydratase: JBW_00608, JBW_01308.
24) trans-Tetradec-2-enoyl-[acp] => Tetradecanoyl-[acp]. Tetradecanoyl-[acp] + NAD+ <=> trans-Tetradec-2-enoyl-[acp] + NADH + H+ (R04966, EC 1.3.1.9). Catalysed by enoyl-[acyl-carrier protein] reductase / trans-2-enoyl-CoA reductase (NAD+): JBW_04265; enoyl-[acyl-carrier protein] reductase II: JBW_02116, JBW_03926.
25) Tetradecanoyl-[acp] + Malonyl-[acyl-carrier protein] => 3-Oxohexadecanoyl-[acp]. Tetradecanoyl-[acp] + Malonyl-[acyl-carrier protein] <=> 3-Oxohexadecanoyl-[acp] + CO2 + Acyl-carrier protein (R04968, EC 2.3.1.179). Catalysed by 3-oxoacyl-[acyl-carrier-protein] synthase II: JBW_02121, JBW_03242.
26) 3-Oxohexadecanoyl-[acp] => (3R)-3-Hydroxypalmitoyl-[acyl-carrier protein]. (3R)-3-Hydroxypalmitoyl-[acyl-carrier protein] + NADP+ <=> 3-Oxohexadecanoyl-[acp] + NADPH + H+ (R04543, EC 1.1.1.100). Catalysed by 3-oxoacyl-[acyl-carrier protein] reductase: JBW_00742, JBW_02118.
27) (3R)-3-Hydroxypalmitoyl-[acyl-carrier protein] => trans-Hexadec-2-enoyl-[acp]. (3R)-3-Hydroxypalmitoyl-[acyl-carrier protein] <=> trans-Hexadec-2-enoyl-[acp] + H2O (R04544, EC 4.2.1.59). Catalysed by 3-hydroxyacyl-[acyl-carrier-protein] dehydratase: JBW_00608, JBW_01308.
28) trans-Hexadec-2-enoyl-[acp] => Hexadecanoyl-[acp]. Hexadecanoyl-[acp] + NAD+ <=> trans-Hexadec-2-enoyl-[acp] + NADH + H+ (R04969, EC 1.3.1.9). Catalysed by enoyl-[acyl-carrier protein] reductase / trans-2-enoyl-CoA reductase (NAD+): JBW_04265; enoyl-[acyl-carrier protein] reductase II: JBW_02116, JBW_03926.

Fatty acid biosynthesis, initiation (module M00082, partly present):
1) Acetyl-CoA => Malonyl-CoA. ATP + Acetyl-CoA + HCO3- <=> ADP + Orthophosphate + Malonyl-CoA (R00742, EC 6.4.1.2). Catalysed by acetyl-CoA carboxylase, biotin carboxylase subunit: JBW_00369, JBW_00776; acetyl-CoA carboxylase biotin carboxyl carrier protein: JBW_00368.
2) Malonyl-CoA => Malonyl-[acyl-carrier protein]. Malonyl-CoA + Acyl-carrier protein <=> CoA + Malonyl-[acyl-carrier protein] (R01626, EC 2.3.1.39). Catalysed by [acyl-carrier-protein] S-malonyltransferase: JBW_02117.
3) From the substrate of step 1: Acetyl-CoA => Acetyl-[acyl-carrier protein]. Reaction R01624. No gene is listed for this step.
4) Acetyl-[acyl-carrier protein] + Malonyl-[acyl-carrier protein] => Acetoacetyl-[acp]. Reaction R04355 (JBW_02121, JBW_03242), as in step 1 of module M00083.
Alternative to steps 3-4: Acetyl-CoA + Malonyl-[acyl-carrier protein] => Acetoacetyl-[acp]. Acetyl-CoA + Malonyl-[acyl-carrier protein] <=> Acetoacetyl-[acp] + CoA + CO2 (R10707, EC 2.3.1.180). Catalysed by 3-oxoacyl-[acyl-carrier-protein] synthase III: JBW_01295, JBW_02115.

Further reactions:
Hexanoyl-CoA => trans-Hex-2-enoyl-CoA. Hexanoyl-CoA + FAD <=> trans-Hex-2-enoyl-CoA + FADH2 (R04751, EC 1.3.8.1). Catalysed by butyryl-CoA dehydrogenase: JBW_01148, JBW_01165.
3-Oxohexanoyl-CoA <=> Butanoyl-CoA + Acetyl-CoA. Acetyl-CoA + Butanoyl-CoA <=> CoA + 3-Oxohexanoyl-CoA (R01177, EC 2.3.1.9). Catalysed by acetyl-CoA C-acetyltransferase: JBW_00072, JBW_00418, JBW_00466, JBW_01147, JBW_01311.
Butanoyl-CoA <=> Crotonoyl-CoA. Butanoyl-CoA + FAD <=> FADH2 + Crotonoyl-CoA (R01175, EC 1.3.8.1). Catalysed by butyryl-CoA dehydrogenase: JBW_01148, JBW_01165.
Acetoacetyl-CoA <=> Acetyl-CoA. 2 Acetyl-CoA <=> CoA + Acetoacetyl-CoA (R00238, EC 2.3.1.9). Catalysed by acetyl-CoA C-acetyltransferase: JBW_00072, JBW_00418, JBW_00466, JBW_01147, JBW_01311.
Hexadecanoic acid => Palmitoyl-CoA. ATP + Hexadecanoic acid + CoA <=> AMP + Palmitoyl-CoA + Diphosphate (R01280, EC 6.2.1.3). Catalysed by long-chain-fatty-acid---CoA ligase: JBW_00036, JBW_00743, JBW_01234, JBW_01310.
Hexadecanoyl-[acp] => 3-Oxostearoyl-[acp]. Hexadecanoyl-[acp] + Malonyl-[acyl-carrier protein] <=> 3-Oxostearoyl-[acp] + Acyl-carrier protein + CO2 (R07762, EC 2.3.1.179). Catalysed by 3-oxoacyl-[acyl-carrier-protein] synthase II: JBW_02121, JBW_03242.
3-Oxostearoyl-[acp] => (3R)-3-Hydroxyoctadecanoyl-[acyl-carrier protein]. 3-Oxostearoyl-[acp] + NADPH + H+ <=> (3R)-3-Hydroxyoctadecanoyl-[acyl-carrier protein] + NADP+ (R07763, EC 1.1.1.100). Catalysed by 3-oxoacyl-[acyl-carrier protein] reductase: JBW_00742, JBW_02118.
(3R)-3-Hydroxyoctadecanoyl-[acyl-carrier protein] => (2E)-Octadecenoyl-[acp]. (3R)-3-Hydroxyoctadecanoyl-[acyl-carrier protein] <=> (2E)-Octadecenoyl-[acp] + H2O (R07764, EC 2.3.1.-, 4.2.1.-). Catalysed by 3-hydroxyacyl-[acyl-carrier-protein] dehydratase: JBW_00608, JBW_01308.
(2E)-Octadecenoyl-[acp] => Octadecanoyl-[acyl-carrier protein]. (2E)-Octadecenoyl-[acp] + NADH + H+ <=> Octadecanoyl-[acyl-carrier protein] + NAD+ (R07765, EC 1.3.1.9). Catalysed by enoyl-[acyl-carrier protein] reductase II: JBW_02116, JBW_03926.

Modules complete in this genome:
beta-Oxidation, acyl-CoA synthesis (M00086)
Fatty acid biosynthesis, elongation (M00083)
